A KEGG organism pathway
Organism: Pseudomonas monteilii SB3101 (Prokaryotes > Bacteria > other Gammaproteobacteria > Pseudomonas)
Genes are placed on KEGG's reference pathway by orthology. The organism may not use every step.

Reaction sequence 1:
Step 1: Hydroxyproline <=> cis-4-Hydroxy-D-proline (R03296, EC 5.1.1.8). Catalysed by 4-hydroxyproline epimerase: X970_18990.
Step 2: cis-4-Hydroxy-D-proline => 1-Pyrroline-4-hydroxy-2-carboxylate. cis-4-Hydroxy-D-proline + Acceptor <=> 1-Pyrroline-4-hydroxy-2-carboxylate + Reduced acceptor (R11428, EC 1.5.99.-). Catalysed by D-hydroxyproline dehydrogenase: X970_19005.
Step 3: 1-Pyrroline-4-hydroxy-2-carboxylate => 2,5-Dioxopentanoate. 1-Pyrroline-4-hydroxy-2-carboxylate + H2O <=> 2,5-Dioxopentanoate + Ammonia (R02280, EC 3.5.4.22). Catalysed by 1-pyrroline-4-hydroxy-2-carboxylate deaminase: X970_18995.
Step 4: 2,5-Dioxopentanoate => 2-Oxoglutarate. 2,5-Dioxopentanoate + NADP+ + H2O <=> 2-Oxoglutarate + NADPH + H+ (R00264, EC 1.2.1.26). Catalysed by 2,5-dioxopentanoate dehydrogenase: X970_08210, X970_08670, X970_14520, X970_19000.

Further reactions:
D-Arginine => 5-Guanidino-2-oxopentanoate. D-Arginine + Acceptor + H2O <=> 5-Guanidino-2-oxopentanoate + Ammonia + Reduced acceptor (R11018, EC 1.4.99.6). Catalysed by D-arginine dehydrogenase: X970_07120.
L-Arginine <=> D-Arginine (R00567, EC 5.1.1.10). Catalysed by amino-acid racemase: X970_14985.
L-Alanine <=> D-Alanine (R00401, EC 5.1.1.1). Catalysed by alanine racemase: X970_24940.
D-Alanine => D-Alanyl-D-alanine. ATP + 2 D-Alanine <=> ADP + Orthophosphate + D-Alanyl-D-alanine (R01150, EC 6.3.2.4). Catalysed by D-alanine-D-alanine ligase: X970_21070.
L-Aspartate <=> D-Aspartate (R00491, EC 5.1.1.13). Catalysed by aspartate racemase: X970_09885.
L-Glutamine <=> D-Glutamine (R00579, EC 5.1.1.10). Catalysed by amino-acid racemase: X970_14985.
D-Glutamine => D-Glutamate. D-Glutamine + H2O <=> D-Glutamate + Ammonia (R01579, EC 3.5.1.2, 3.5.1.38). Catalysed by glutaminase: X970_08180; glutamin-(asparagin-)ase: X970_08045.
D-Glutamate => UDP-N-acetylmuramoyl-L-alanyl-D-glutamate. ATP + UDP-N-acetylmuramoyl-L-alanine + D-Glutamate <=> ADP + Orthophosphate + UDP-N-acetylmuramoyl-L-alanyl-D-glutamate (R02783, EC 6.3.2.9). Catalysed by UDP-N-acetylmuramoylalanine--D-glutamate ligase: murD (X970_21090).
L-Glutamate <=> D-Glutamate (R00260, EC 5.1.1.3). Catalysed by glutamate racemase: X970_02175.
L-Serine <=> D-Serine (R00589, EC 5.1.1.10). Catalysed by amino-acid racemase: X970_14985.
D-Serine <=> Pyruvate. D-Serine <=> Pyruvate + Ammonia (R00221, EC 4.3.1.18). Catalysed by D-serine dehydratase: X970_14950.
L-Ornithine <=> D-Ornithine (R00672, EC 5.1.1.10). Catalysed by amino-acid racemase: X970_14985.
D-Phenylalanine => Phenylpyruvate. D-Phenylalanine + H2O + Quinone <=> Phenylpyruvate + Ammonia + Hydroquinone (R01374, EC 1.4.5.1). Catalysed by D-amino-acid dehydrogenase: X970_02695, X970_24945.
L-Cysteine <=> D-Cysteine (R00903, EC 5.1.1.10). Catalysed by amino-acid racemase: X970_14985.
L-Proline <=> D-Proline (R01255, EC 5.1.1.4). Catalysed by proline racemase: X970_19040.
LL-2,6-Diaminoheptanedioate <=> meso-2,6-Diaminoheptanedioate (R02735, EC 5.1.1.7). Catalysed by diaminopimelate epimerase: dapF (X970_24745).
meso-2,6-Diaminoheptanedioate => L-Lysine. meso-2,6-Diaminoheptanedioate <=> L-Lysine + CO2 (R00451, EC 4.1.1.20). Catalysed by diaminopimelate decarboxylase: X970_06230, X970_24740.
L-Lysine <=> D-Lysine (R00460, EC 5.1.1.10). Catalysed by amino-acid racemase: X970_14985.

Name of this pathway: D-Amino acid metabolism - Pseudomonas monteilii SB3101
KEGG pathway pmot00470
Class: Metabolism > Metabolism of other amino acids

Modules complete in this genome:
Hydroxyproline degradation, trans-4-hydroxy-L-proline => 2-oxoglutarate (M00948)
